Fatty acid synthesis in Acinetobacter baumannii 48055
Subsystem of AGORA2 Acinetobacter baumannii 48055, a genome-scale metabolic model of Acinetobacter baumannii 48055, version 2.01. It holds 131 reactions and 27 genes.

1. 10-methyl-trans-undec-2-enoyl-ACPNAD+ oxidoreductase (A-specific), EC 1.3.1.9
   10-methyl-trans-undec-2-enoyl-ACP + H+ + NADH => 10-methyl-undecanoyl-ACP + NAD+  (cytosol)
   Genes: H670_RS0105305

2. 10-methyl-undecanoyl-ACPmalonyl-[acyl-carrier-protein] C-acyltransferase (decarboxylating), EC 2.3.1.41
   10-methyl-undecanoyl-ACP + H+ + Malonyl-[acyl-carrier protein] => 12-methyl-3-oxo-tridecanoyl-ACP + acyl carrier protein + CO2  (cytosol)
   Genes: H670_RS0118930 and unknown gene

3. 12-methyl-3-oxo-tridecanoyl-ACPNADP+ oxidoreductase, EC 1.1.1.100
   12-methyl-3-oxo-tridecanoyl-ACP + H+ + NADPH <=> 12-methyl-3-hydroxy-tridecanoyl-ACP + NADP+  (cytosol)
   Genes: H670_RS0101400 or H670_RS0114490 or H670_RS0111920 or H670_RS0108795 or H670_RS0101470

4. Fatty-acyl-ACP synthase (n-C14:0ACP), reversed
   acyl carrier protein + CO2 + H2O + Myristoyl-ACP (n-C14:0ACP) + 2 NADP+ => Dodecanoyl-ACP (n-C12:0ACP) + 3 H+ + Malonyl-[acyl-carrier protein] + 2 NADPH  (cytosol)

5. 3-oxoacyl-[acyl-carrier-protein] synthase (n-C14:0), EC 2.3.1.41
   Dodecanoyl-ACP (n-C12:0ACP) + H+ + Malonyl-[acyl-carrier protein] => 3-Oxotetradecanoyl-[acyl-carrier protein] + acyl carrier protein + CO2  (cytosol)
   Genes: (unknown gene and H670_RS0118930) or (H670_RS0109300 or H670_RS0111700)

6. 3-oxoacyl-[acyl-carrier-protein] reductase (n-C14:0), EC 1.1.1.100
   3-Oxotetradecanoyl-[acyl-carrier protein] + H+ + NADPH <=> (R)-3-Hydroxytetradecanoyl-[acyl-carrier protein] + NADP+  (cytosol)
   Genes: H670_RS0114490 or H670_RS0101400 or H670_RS0111920 or H670_RS0108795 or H670_RS0101470

7. 3-hydroxyacyl-[acyl-carrier-protein] dehydratase (n-C14:0), EC 4.2.1.59
   (R)-3-Hydroxytetradecanoyl-[acyl-carrier protein] => H2O + trans-Tetradec-2-enoyl-[acyl-carrier protein]  (cytosol)

8. enoyl-[acyl-carrier-protein] reductase (NADH) (n-C14:0), EC 1.3.1.9
   H+ + NADH + trans-Tetradec-2-enoyl-[acyl-carrier protein] => Myristoyl-ACP (n-C14:0ACP) + NAD+  (cytosol)
   Genes: H670_RS0105305

9. 3-oxoacyl-[acyl-carrier-protein] synthase (n-C16:0), EC 2.3.1.41
   H+ + Malonyl-[acyl-carrier protein] + Myristoyl-ACP (n-C14:0ACP) => 3-Oxohexadecanoyl-[acyl-carrier protein] + acyl carrier protein + CO2  (cytosol)
   Genes: (H670_RS0118930 and unknown gene) or (H670_RS0109300 or H670_RS0111700)

10. 3-oxoacyl-[acyl-carrier-protein] reductase (n-C16:0), EC 1.1.1.100
   3-Oxohexadecanoyl-[acyl-carrier protein] + H+ + NADPH <=> R-3-hydroxypalmitoyl-[acyl-carrier protein] + NADP+  (cytosol)
   Genes: H670_RS0108795 or H670_RS0111920 or H670_RS0101470 or H670_RS0114490 or H670_RS0101400

11. 3-oxoacyl-[acyl-carrier-protein] synthase (n-C10:0), EC 2.3.1.41
   H+ + Malonyl-[acyl-carrier protein] + Octanoyl-ACP (n-C8:0ACP) => 3-Oxodecanoyl-[acyl-carrier protein] + acyl carrier protein + CO2  (cytosol)
   Genes: (unknown gene and H670_RS0118930) or (H670_RS0111700 or H670_RS0109300)

12. 3-oxoacyl-[acyl-carrier-protein] reductase (n-C10:0), EC 1.1.1.100
   3-Oxodecanoyl-[acyl-carrier protein] + H+ + NADPH <=> (R)-3-Hydroxydecanoyl-[acyl-carrier protein] + NADP+  (cytosol)
   Genes: H670_RS0114490 or H670_RS0101400 or H670_RS0101470 or H670_RS0111920 or H670_RS0108795

13. 3-hydroxyacyl-[acyl-carrier-protein] dehydratase (n-C10:0), EC 4.2.1.59
   (R)-3-Hydroxydecanoyl-[acyl-carrier protein] => H2O + trans-Dec-2-enoyl-[acyl-carrier protein]  (cytosol)

14. enoyl-[acyl-carrier-protein] reductase (NADH) (n-C10:0), EC 1.3.1.9
   H+ + NADH + trans-Dec-2-enoyl-[acyl-carrier protein] => Decanoyl-ACP (n-C10:0ACP) + NAD+  (cytosol)
   Genes: H670_RS0105305

15. 3-oxoacyl-[acyl-carrier-protein] synthase (n-C12:0), EC 2.3.1.41
   Decanoyl-ACP (n-C10:0ACP) + H+ + Malonyl-[acyl-carrier protein] => 3-Oxododecanoyl-[acyl-carrier protein] + acyl carrier protein + CO2  (cytosol)
   Genes: (unknown gene and H670_RS0118930) or (H670_RS0111700 or H670_RS0109300)

16. 3-oxoacyl-[acyl-carrier-protein] reductase (n-C12:0), EC 1.1.1.100
   3-Oxododecanoyl-[acyl-carrier protein] + H+ + NADPH <=> (R)-3-Hydroxydodecanoyl-[acyl-carrier protein] + NADP+  (cytosol)
   Genes: H670_RS0114490 or H670_RS0101400 or H670_RS0111920 or H670_RS0108795 or H670_RS0101470

17. 3-hydroxyacyl-[acyl-carrier-protein] dehydratase (n-C12:0), EC 4.2.1.59
   (R)-3-Hydroxydodecanoyl-[acyl-carrier protein] => H2O + trans-Dodec-2-enoyl-[acyl-carrier protein]  (cytosol)

18. enoyl-[acyl-carrier-protein] reductase (NADH) (n-C12:0), EC 1.3.1.9
   H+ + NADH + trans-Dodec-2-enoyl-[acyl-carrier protein] => Dodecanoyl-ACP (n-C12:0ACP) + NAD+  (cytosol)
   Genes: H670_RS0105305

19. 10-methyl-dodecanoyl-ACPmalonyl-[acyl-carrier-protein] C-acyltransferase (decarboxylating), EC 2.3.1.41
   10-methyl-dodecanoyl-ACP + H+ + Malonyl-[acyl-carrier protein] => 12-methyl-3-oxo-tetra-decanoyl-ACP + acyl carrier protein + CO2  (cytosol)
   Genes: unknown gene and H670_RS0118930

20. 12-methyl-3-oxo-tetra-decanoyl-ACPNADP+ oxidoreductase, EC 1.1.1.100
   12-methyl-3-oxo-tetra-decanoyl-ACP + H+ + NADPH <=> 12-methyl-3-hydroxy-tetra-decanoyl-ACP + NADP+  (cytosol)
   Genes: H670_RS0114490 or H670_RS0101400 or H670_RS0101470 or H670_RS0108795 or H670_RS0111920

21. 12-methyl-3-hydroxy-tetra-decanoyl-ACP hydro-lyase, EC 4.2.1.59
   12-methyl-3-hydroxy-tetra-decanoyl-ACP => 12-methyl-trans-tetra-dec-2-enoyl-ACP + H2O  (cytosol)

22. 12-methyl-trans-tetra-dec-2-enoyl-ACPNAD+ oxidoreductase (A-specific), EC 1.3.1.9
   12-methyl-trans-tetra-dec-2-enoyl-ACP + H+ + NADH => 12-methyl-tetra-decanoyl-ACP + NAD+  (cytosol)
   Genes: H670_RS0105305

23. 12-methyl-tetra-decanoyl-ACPmalonyl-[acyl-carrier-protein] C-acyltransferase (decarboxylating), EC 2.3.1.41
   12-methyl-tetra-decanoyl-ACP + H+ + Malonyl-[acyl-carrier protein] => 14-methyl-3-oxo-hexa-decanoyl-ACP + acyl carrier protein + CO2  (cytosol)
   Genes: unknown gene and H670_RS0118930

24. 14-methyl-3-oxo-hexa-decanoyl-ACPNADP+ oxidoreductase, EC 1.1.1.100
   14-methyl-3-oxo-hexa-decanoyl-ACP + H+ + NADPH <=> 14-methyl-3-hydroxy-hexa-decanoyl-ACP + NADP+  (cytosol)
   Genes: H670_RS0101400 or H670_RS0114490 or H670_RS0108795 or H670_RS0111920 or H670_RS0101470

25. 14-methyl-3-hydroxy-hexa-decanoyl-ACP hydro-lyase, EC 4.2.1.59
   14-methyl-3-hydroxy-hexa-decanoyl-ACP => 14-methyl-trans-hexa-dec-2-enoyl-ACP + H2O  (cytosol)

26. 14-methyl-trans-hexa-dec-2-enoyl-ACPNAD+ oxidoreductase (A-specific), EC 1.3.1.9
   14-methyl-trans-hexa-dec-2-enoyl-ACP + H+ + NADH => 14-methyl-hexa-decanoyl-ACP + NAD+  (cytosol)
   Genes: H670_RS0105305

27. 11-methyl-dodecanoyl-ACPmalonyl-[acyl-carrier-protein] C-acyltransferase (decarboxylating), EC 2.3.1.41
   11-methyl-dodecanoyl-ACP + H+ + Malonyl-[acyl-carrier protein] => 13-methyl-3-oxo-tetra-decanoyl-ACP + acyl carrier protein + CO2  (cytosol)
   Genes: H670_RS0118930 and unknown gene

28. 13-methyl-3-oxo-tetra-decanoyl-ACPNADP+ oxidoreductase, EC 1.1.1.100
   13-methyl-3-oxo-tetra-decanoyl-ACP + H+ + NADPH <=> 13-methyl-3-hydroxy-tetra-decanoyl-ACP + NADP+  (cytosol)
   Genes: H670_RS0101470 or H670_RS0111920 or H670_RS0108795 or H670_RS0101400 or H670_RS0114490

29. 13-methyl-3-hydroxy-tetra-decanoyl-ACP hydro-lyase, EC 4.2.1.59
   13-methyl-3-hydroxy-tetra-decanoyl-ACP => 13-methyl-trans-tetra-dec-2-enoyl-ACP + H2O  (cytosol)

30. 13-methyl-trans-tetra-dec-2-enoyl-ACPNAD+ oxidoreductase (A-specific), EC 1.3.1.9
   13-methyl-trans-tetra-dec-2-enoyl-ACP + H+ + NADH => 13-methyl-tetra-decanoyl-ACP + NAD+  (cytosol)
   Genes: H670_RS0105305

31. 13-methyl-tetra-decanoyl-ACPmalonyl-[acyl-carrier-protein] C-acyltransferase (decarboxylating), EC 2.3.1.41
   13-methyl-tetra-decanoyl-ACP + H+ + Malonyl-[acyl-carrier protein] => 15-methyl-3-oxo-hexa-decanoyl-ACP + acyl carrier protein + CO2  (cytosol)
   Genes: unknown gene and H670_RS0118930

32. 15-methyl-3-oxo-hexa-decanoyl-ACPNADP+ oxidoreductase, EC 1.1.1.100
   15-methyl-3-oxo-hexa-decanoyl-ACP + H+ + NADPH <=> 15-methyl-3-hydroxy-hexa-decanoyl-ACP + NADP+  (cytosol)
   Genes: H670_RS0101400 or H670_RS0114490 or H670_RS0111920 or H670_RS0108795 or H670_RS0101470

33. 15-methyl-3-hydroxy-hexa-decanoyl-ACP hydro-lyase, EC 4.2.1.59
   15-methyl-3-hydroxy-hexa-decanoyl-ACP => 15-methyl-trans-hexa-dec-2-enoyl-ACP + H2O  (cytosol)

34. 15-methyl-trans-hexa-dec-2-enoyl-ACPNAD+ oxidoreductase (A-specific), EC 1.3.1.9
   15-methyl-trans-hexa-dec-2-enoyl-ACP + H+ + NADH => 15-methyl-hexa-decanoyl-ACP + NAD+  (cytosol)
   Genes: H670_RS0105305

35. 12-methyl-tridecanoyl-ACPmalonyl-[acyl-carrier-protein] C-acyltransferase (decarboxylating), EC 2.3.1.41
   12-methyl-tridecanoyl-ACP + H+ + Malonyl-[acyl-carrier protein] => 14-methyl-3-oxo-pentadecanoyl-ACP + acyl carrier protein + CO2  (cytosol)
   Genes: unknown gene and H670_RS0118930

36. 14-methyl-3-oxo-pentadecanoyl-ACPNADP+ oxidoreductase, EC 1.1.1.100
   14-methyl-3-oxo-pentadecanoyl-ACP + H+ + NADPH <=> 14-methyl-3-hydroxy-pentadecanoyl-ACP + NADP+  (cytosol)
   Genes: H670_RS0101470 or H670_RS0108795 or H670_RS0111920 or H670_RS0101400 or H670_RS0114490

37. 3-oxoacyl-[acyl-carrier-protein] synthase (n-C18:0), EC 2.3.1.41
   H+ + Malonyl-[acyl-carrier protein] + Palmitoyl-ACP (n-C16:0ACP) => 3-Oxooctadecanoyl-[acyl-carrier protein] + acyl carrier protein + CO2  (cytosol)
   Genes: unknown gene and H670_RS0118930

38. 3-oxoacyl-[acyl-carrier-protein] reductase (n-C18:0), EC 1.1.1.100
   3-Oxooctadecanoyl-[acyl-carrier protein] + H+ + NADPH <=> (R)-3-Hydroxyoctadecanoyl-[acyl-carrier protein] + NADP+  (cytosol)
   Genes: H670_RS0108795 or H670_RS0111920 or H670_RS0101470 or H670_RS0114490 or H670_RS0101400

39. 3-hydroxyacyl-[acyl-carrier-protein] dehydratase (n-C18:0), EC 4.2.1.59
   (R)-3-Hydroxyoctadecanoyl-[acyl-carrier protein] => H2O + trans-octadec-2-enoyl-[acyl-carrier protein]  (cytosol)

40. enoyl-[acyl-carrier-protein] reductase (NADH) (n-C18:0), EC 1.3.1.9
   H+ + NADH + trans-octadec-2-enoyl-[acyl-carrier protein] => NAD+ + Octadecanoyl-ACP (n-C18:0ACP)  (cytosol)
   Genes: H670_RS0105305

41. 2-methylpropionyl-ACPmalonyl-[acyl-carrier-protein] C-acyltransferase (decarboxylating), EC 2.3.1.41
   2-methylpropionyl-ACP,isobutyryl-ACP + H+ + Malonyl-[acyl-carrier protein] => 4-methyl-3-oxo-pentanoyl-ACP + acyl carrier protein + CO2  (cytosol)
   Genes: H670_RS0118930 and unknown gene

42. 4-methyl-3-oxo-pentanoyl-ACPNADP+ oxidoreductase, EC 1.1.1.100
   4-methyl-3-oxo-pentanoyl-ACP + H+ + NADPH <=> 4-methyl-3-hydroxy-pentanoyl-ACP + NADP+  (cytosol)
   Genes: H670_RS0111920 or H670_RS0108795 or H670_RS0101470 or H670_RS0101400 or H670_RS0114490

43. 3-methylbutanoyl-ACPmalonyl-[acyl-carrier-protein] C-acyltransferase (decarboxylating), EC 2.3.1.41
   3-methylbutanoyl-ACP,isovaleryl-ACP + H+ + Malonyl-[acyl-carrier protein] => 5-methyl-3-oxo-hexanoyl-ACP + acyl carrier protein + CO2  (cytosol)
   Genes: H670_RS0118930 and unknown gene

44. 5-methyl-3-oxo-hexanoyl-ACPNADP+ oxidoreductase, EC 1.1.1.100
   5-methyl-3-oxo-hexanoyl-ACP + H+ + NADPH <=> 5-methyl-3-hydroxy-hexanoyl-ACP + NADP+  (cytosol)
   Genes: H670_RS0108795 or H670_RS0111920 or H670_RS0101470 or H670_RS0114490 or H670_RS0101400

45. 5-methyl-3-hydroxy-hexanoyl-ACP hydro-lyase, EC 4.2.1.59
   5-methyl-3-hydroxy-hexanoyl-ACP => 5-methyl-trans-hex-2-enoyl-ACP + H2O  (cytosol)

46. 5-methyl-trans-hex-2-enoyl-ACPNAD+ oxidoreductase (A-specific), EC 1.3.1.9
   5-methyl-trans-hex-2-enoyl-ACP + H+ + NADH => 5-methyl-hexanoyl-ACP + NAD+  (cytosol)
   Genes: H670_RS0105305

47. 5-methyl-hexanoyl-ACPmalonyl-[acyl-carrier-protein] C-acyltransferase (decarboxylating), EC 2.3.1.41
   5-methyl-hexanoyl-ACP + H+ + Malonyl-[acyl-carrier protein] => 7-methyl-3-oxo-octanoyl-ACP + acyl carrier protein + CO2  (cytosol)
   Genes: H670_RS0118930 and unknown gene

48. 7-methyl-3-oxo-octanoyl-ACPNADP+ oxidoreductase, EC 1.1.1.100
   7-methyl-3-oxo-octanoyl-ACP + H+ + NADPH <=> 7-methyl-3-hydroxy-octanoyl-ACP + NADP+  (cytosol)
   Genes: H670_RS0108795 or H670_RS0111920 or H670_RS0101470 or H670_RS0101400 or H670_RS0114490

49. 7-methyl-3-hydroxy-octanoyl-ACP hydro-lyase, EC 4.2.1.59
   7-methyl-3-hydroxy-octanoyl-ACP => 7-methyl-trans-oct-2-enoyl-ACP + H2O  (cytosol)

50. 7-methyl-trans-oct-2-enoyl-ACPNAD+ oxidoreductase (A-specific), EC 1.3.1.9
   7-methyl-trans-oct-2-enoyl-ACP + H+ + NADH => 7-methyl-octanoyl-ACP + NAD+  (cytosol)
   Genes: H670_RS0105305

51. 7-methyl-octanoyl-ACPmalonyl-[acyl-carrier-protein] C-acyltransferase (decarboxylating), EC 2.3.1.41
   7-methyl-octanoyl-ACP + H+ + Malonyl-[acyl-carrier protein] => 9-methyl-3-oxo-decanoyl-ACP + acyl carrier protein + CO2  (cytosol)
   Genes: unknown gene and H670_RS0118930

52. 9-methyl-3-oxo-decanoyl-ACPNADP+ oxidoreductase, EC 1.1.1.100
   9-methyl-3-oxo-decanoyl-ACP + H+ + NADPH <=> 9-methyl-3-hydroxy-decanoyl-ACP + NADP+  (cytosol)
   Genes: H670_RS0101470 or H670_RS0111920 or H670_RS0108795 or H670_RS0101400 or H670_RS0114490

53. 9-methyl-3-hydroxy-decanoyl-ACP hydro-lyase, EC 4.2.1.59
   9-methyl-3-hydroxy-decanoyl-ACP => 9-methyl-trans-dec-2-enoyl-ACP + H2O  (cytosol)

54. 9-methyl-trans-dec-2-enoyl-ACPNAD+ oxidoreductase (A-specific), EC 1.3.1.9
   9-methyl-trans-dec-2-enoyl-ACP + H+ + NADH => 9-methyl-decanoyl-ACP + NAD+  (cytosol)
   Genes: H670_RS0105305

55. 9-methyl-decanoyl-ACPmalonyl-[acyl-carrier-protein] C-acyltransferase (decarboxylating), EC 2.3.1.41
   9-methyl-decanoyl-ACP + H+ + Malonyl-[acyl-carrier protein] => 11-methyl-3-oxo-dodecanoyl-ACP + acyl carrier protein + CO2  (cytosol)
   Genes: unknown gene and H670_RS0118930

56. 11-methyl-3-oxo-dodecanoyl-ACPNADP+ oxidoreductase, EC 1.1.1.100
   11-methyl-3-oxo-dodecanoyl-ACP + H+ + NADPH <=> 11-methyl-3-hydroxy-dodecanoyl-ACP + NADP+  (cytosol)
   Genes: H670_RS0114490 or H670_RS0101400 or H670_RS0101470 or H670_RS0111920 or H670_RS0108795

57. 11-methyl-3-hydroxy-dodecanoyl-ACP hydro-lyase, EC 4.2.1.59
   11-methyl-3-hydroxy-dodecanoyl-ACP => 11-methyl-trans-dodec-2-enoyl-ACP + H2O  (cytosol)

58. 11-methyl-trans-dodec-2-enoyl-ACPNAD+ oxidoreductase (A-specific), EC 1.3.1.9
   11-methyl-trans-dodec-2-enoyl-ACP + H+ + NADH => 11-methyl-dodecanoyl-ACP + NAD+  (cytosol)
   Genes: H670_RS0105305

59. 4-methyl-3-oxo-hexanoyl-ACPmalonyl-[acyl-carrier-protein] C-acyltransferase (decarboxylating), EC 2.3.1.41
   2-methylbutanoyl-ACP,2-methylbutyryl-ACP + H+ + Malonyl-[acyl-carrier protein] => 4-methyl-3-oxo-hexanoyl-ACP + acyl carrier protein + CO2  (cytosol)
   Genes: unknown gene and H670_RS0118930

60. 4-methyl-3-oxo-hexanoyl-ACPNADP+ oxidoreductase, EC 1.1.1.100
   4-methyl-3-oxo-hexanoyl-ACP + H+ + NADPH <=> 4-methyl-3-hydroxy-hexanoyl-ACP + NADP+  (cytosol)
   Genes: H670_RS0101470 or H670_RS0108795 or H670_RS0111920 or H670_RS0114490 or H670_RS0101400

61. 4-methyl-3-hydroxy-hexanoyl-ACP hydro-lyase, EC 4.2.1.59
   4-methyl-3-hydroxy-hexanoyl-ACP => 4-methyl-trans-hex-2-enoyl-ACP + H2O  (cytosol)

62. 4-methyl-trans-hex-2-enoyl-ACPNAD+ oxidoreductase (A-specific), EC 1.3.1.9
   4-methyl-trans-hex-2-enoyl-ACP + H+ + NADH => 4-methyl-hexanoyl-ACP + NAD+  (cytosol)
   Genes: H670_RS0105305

63. 4-methyl-hexanoyl-ACPmalonyl-[acyl-carrier-protein] C-acyltransferase (decarboxylating), EC 2.3.1.41
   4-methyl-hexanoyl-ACP + H+ + Malonyl-[acyl-carrier protein] => 6-methyl-3-oxo-octanoyl-ACP + acyl carrier protein + CO2  (cytosol)
   Genes: unknown gene and H670_RS0118930

64. 6-methyl-3-oxo-octanoyl-ACPNADP+ oxidoreductase, EC 1.1.1.100
   6-methyl-3-oxo-octanoyl-ACP + H+ + NADPH <=> 6-methyl-3-hydroxy-octanoyl-ACP + NADP+  (cytosol)
   Genes: H670_RS0114490 or H670_RS0101400 or H670_RS0101470 or H670_RS0108795 or H670_RS0111920

65. 6-methyl-3-hydroxy-octanoyl-ACP hydro-lyase, EC 4.2.1.59
   6-methyl-3-hydroxy-octanoyl-ACP => 6-methyl-trans-oct-2-enoyl-ACP + H2O  (cytosol)

66. 6-methyl-trans-oct-2-enoyl-ACPNAD+ oxidoreductase (A-specific), EC 1.3.1.9
   6-methyl-trans-oct-2-enoyl-ACP + H+ + NADH => 6-methyl-octanoyl-ACP + NAD+  (cytosol)
   Genes: H670_RS0105305

67. 6-methyl-octanoyl-ACPmalonyl-[acyl-carrier-protein] C-acyltransferase (decarboxylating), EC 2.3.1.41
   6-methyl-octanoyl-ACP + H+ + Malonyl-[acyl-carrier protein] => 8-methyl-3-oxo-decanoyl-ACP + acyl carrier protein + CO2  (cytosol)
   Genes: H670_RS0118930 and unknown gene

68. 8-methyl-3-oxo-decanoyl-ACPNADP+ oxidoreductase, EC 1.1.1.100
   8-methyl-3-oxo-decanoyl-ACP + H+ + NADPH <=> 8-methyl-3-hydroxy-decanoyl-ACP + NADP+  (cytosol)
   Genes: H670_RS0101400 or H670_RS0114490 or H670_RS0101470 or H670_RS0108795 or H670_RS0111920

69. 8-methyl-3-hydroxy-decanoyl-ACP hydro-lyase, EC 4.2.1.59
   8-methyl-3-hydroxy-decanoyl-ACP => 8-methyl-trans-dec-2-enoyl-ACP + H2O  (cytosol)

70. 8-methyl-trans-dec-2-enoyl-ACPNAD+ oxidoreductase (A-specific), EC 1.3.1.9
   8-methyl-trans-dec-2-enoyl-ACP + H+ + NADH => 8-methyl-decanoyl-ACP + NAD+  (cytosol)
   Genes: H670_RS0105305

71. 8-methyl-decanoyl-ACPmalonyl-[acyl-carrier-protein] C-acyltransferase (decarboxylating), EC 2.3.1.41
   8-methyl-decanoyl-ACP + H+ + Malonyl-[acyl-carrier protein] => 10-methyl-3-oxo-dodecanoyl-ACP + acyl carrier protein + CO2  (cytosol)
   Genes: unknown gene and H670_RS0118930

72. 10-methyl-3-oxo-dodecanoyl-ACPNADP+ oxidoreductase, EC 1.1.1.100
   10-methyl-3-oxo-dodecanoyl-ACP + H+ + NADPH <=> 10-methyl-3-hydroxy-dodecanoyl-ACP + NADP+  (cytosol)
   Genes: H670_RS0114490 or H670_RS0101400 or H670_RS0111920 or H670_RS0108795 or H670_RS0101470

73. 10-methyl-3-hydroxy-dodecanoyl-ACP hydro-lyase, EC 4.2.1.59
   10-methyl-3-hydroxy-dodecanoyl-ACP => 10-methyl-trans-dodec-2-enoyl-ACP + H2O  (cytosol)

74. 10-methyl-trans-dodec-2-enoyl-ACPNAD+ oxidoreductase (A-specific), EC 1.3.1.9
   10-methyl-trans-dodec-2-enoyl-ACP + H+ + NADH => 10-methyl-dodecanoyl-ACP + NAD+  (cytosol)
   Genes: H670_RS0105305

75. 4-methyl-pentanoyl-ACPmalonyl-[acyl-carrier-protein] C-acyltransferase (decarboxylating), EC 2.3.1.41
   4-methyl-pentanoyl-ACP + H+ + Malonyl-[acyl-carrier protein] => 6-methyl-3-oxo-heptanoyl-ACP + acyl carrier protein + CO2  (cytosol)
   Genes: unknown gene and H670_RS0118930

76. 6-methyl-3-oxo-heptanoyl-ACPNADP+ oxidoreductase, EC 1.1.1.100
   6-methyl-3-oxo-heptanoyl-ACP + H+ + NADPH <=> 6-methyl-3-hydroxy-heptanoyl-ACP + NADP+  (cytosol)
   Genes: H670_RS0114490 or H670_RS0101400 or H670_RS0111920 or H670_RS0108795 or H670_RS0101470

77. 3-oxoacyl-[acyl-carrier-protein] synthase (n-C6:0), EC 2.3.1.41
   Butyryl-ACP (n-C4:0ACP) + H+ + Malonyl-[acyl-carrier protein] => 3-Oxohexanoyl-[acyl-carrier protein] + acyl carrier protein + CO2  (cytosol)
   Genes: (unknown gene and H670_RS0118930) or (H670_RS0111700 or H670_RS0109300)

78. 3-oxoacyl-[acyl-carrier-protein] reductase (n-C6:0), EC 1.1.1.100
   3-Oxohexanoyl-[acyl-carrier protein] + H+ + NADPH <=> (R)-3-Hydroxyhexanoyl-[acyl-carrier protein] + NADP+  (cytosol)
   Genes: H670_RS0101400 or H670_RS0114490 or H670_RS0108795 or H670_RS0111920 or H670_RS0101470

79. 3-hydroxyacyl-[acyl-carrier-protein] dehydratase (n-C6:0), EC 4.2.1.59
   (R)-3-Hydroxyhexanoyl-[acyl-carrier protein] => H2O + trans-Hex-2-enoyl-[acyl-carrier protein]  (cytosol)

80. enoyl-[acyl-carrier-protein] reductase (NADH) (n-C6:0), EC 1.3.1.9
   H+ + NADH + trans-Hex-2-enoyl-[acyl-carrier protein] => Hexanoyl-ACP (n-C6:0ACP) + NAD+  (cytosol)
   Genes: H670_RS0105305

81. 3-oxoacyl-[acyl-carrier-protein] synthase (n-C8:0), EC 2.3.1.41
   H+ + Hexanoyl-ACP (n-C6:0ACP) + Malonyl-[acyl-carrier protein] => 3-Oxooctanoyl-[acyl-carrier protein] + acyl carrier protein + CO2  (cytosol)
   Genes: (H670_RS0118930 and unknown gene) or (H670_RS0109300 or H670_RS0111700)

82. 3-oxoacyl-[acyl-carrier-protein] reductase (n-C8:0), EC 1.1.1.100
   3-Oxooctanoyl-[acyl-carrier protein] + H+ + NADPH <=> (R)-3-Hydroxyoctanoyl-[acyl-carrier protein] + NADP+  (cytosol)
   Genes: H670_RS0114490 or H670_RS0101400 or H670_RS0101470 or H670_RS0111920 or H670_RS0108795

83. 3-hydroxyacyl-[acyl-carrier-protein] dehydratase (n-C8:0), EC 4.2.1.59
   (R)-3-Hydroxyoctanoyl-[acyl-carrier protein] => H2O + trans-Oct-2-enoyl-[acyl-carrier protein]  (cytosol)

84. enoyl-[acyl-carrier-protein] reductase (NADH) (n-C8:0), EC 1.3.1.9
   H+ + NADH + trans-Oct-2-enoyl-[acyl-carrier protein] => NAD+ + Octanoyl-ACP (n-C8:0ACP)  (cytosol)
   Genes: H670_RS0105305

85. 6-methyl-heptanoyl-ACPmalonyl-[acyl-carrier-protein] C-acyltransferase (decarboxylating), EC 2.3.1.41
   6-methyl-heptanoyl-ACP + H+ + Malonyl-[acyl-carrier protein] => 8-methyl-3-oxo-nonanoyl-ACP + acyl carrier protein + CO2  (cytosol)
   Genes: H670_RS0118930 and unknown gene

86. 8-methyl-3-oxo-nonanoyl-ACPNADP+ oxidoreductase, EC 1.1.1.100
   8-methyl-3-oxo-nonanoyl-ACP + H+ + NADPH <=> 8-methyl-3-hydroxy-nonanoyl-ACP + NADP+  (cytosol)
   Genes: H670_RS0101470 or H670_RS0111920 or H670_RS0108795 or H670_RS0101400 or H670_RS0114490

87. 8-methyl-nonanoyl-ACPmalonyl-[acyl-carrier-protein] C-acyltransferase (decarboxylating), EC 2.3.1.41
   8-methyl-nonanoyl-ACP + H+ + Malonyl-[acyl-carrier protein] => 10-methyl-3-oxo-undecanoyl-ACP + acyl carrier protein + CO2  (cytosol)
   Genes: unknown gene and H670_RS0118930

88. 10-methyl-3-oxo-undecanoyl-ACPNADP+ oxidoreductase, EC 1.1.1.100
   10-methyl-3-oxo-undecanoyl-ACP + H+ + NADPH <=> 10-methyl-3-hydroxy-undecanoyl-ACP + NADP+  (cytosol)
   Genes: H670_RS0114490 or H670_RS0101400 or H670_RS0108795 or H670_RS0111920 or H670_RS0101470

89. beta-ketoacyl-ACP synthase, EC 2.3.1.41
   Acetyl-ACP + H+ + Malonyl-[acyl-carrier protein] => acyl carrier protein + Acetoacetyl-ACP + CO2  (cytosol)
   Genes: (H670_RS0118930 and unknown gene) or (H670_RS0111700 or H670_RS0109300)

90. 3-oxoacyl-[acyl-carrier-protein] reductase (n-C4:0), EC 1.1.1.100
   Acetoacetyl-ACP + H+ + NADPH <=> (3R)-3-Hydroxyacyl-[acyl-carrier protein] + NADP+  (cytosol)
   Genes: H670_RS0114490 or H670_RS0101400 or H670_RS0101470 or H670_RS0108795 or H670_RS0111920

91. 3-hydroxyacyl-[acyl-carrier-protein] dehydratase (n-C4:0), EC 4.2.1.59
   (3R)-3-Hydroxyacyl-[acyl-carrier protein] => But-2-enoyl-[acyl-carrier protein] + H2O  (cytosol)

92. enoyl-[acyl-carrier-protein] reductase (NADH) (n-C4:0), EC 1.3.1.9
   But-2-enoyl-[acyl-carrier protein] + H+ + NADH => Butyryl-ACP (n-C4:0ACP) + NAD+  (cytosol)
   Genes: H670_RS0105305

93. 12-methyl-trans-tridec-2-enoyl-ACPNAD+ oxidoreductase (A-specific), EC 1.3.1.9
   12-methyl-trans-tridec-2-enoyl-ACP + H+ + NADH => 12-methyl-tridecanoyl-ACP + NAD+  (cytosol)
   Genes: H670_RS0105305

94. 14-methyl-trans-pentadec-2-enoyl-ACPNAD+ oxidoreductase (A-specific), EC 1.3.1.9
   14-methyl-trans-pentadec-2-enoyl-ACP + H+ + NADH => 14-methyl-pentadecanoyl-ACP + NAD+  (cytosol)
   Genes: H670_RS0105305

95. enoyl-[acyl-carrier-protein] reductase (NADH) (n-C16:0), EC 1.3.1.9
   H+ + NADH + trans-Hexadec-2-enoyl-[acyl-carrier protein] => NAD+ + Palmitoyl-ACP (n-C16:0ACP)  (cytosol)
   Genes: H670_RS0105305

96. 4-methyl-trans-pent-2-enoyl-ACPNAD+ oxidoreductase (A-specific), EC 1.3.1.9
   4-methyl-trans-pent-2-enoyl-ACP + H+ + NADH => 4-methyl-pentanoyl-ACP + NAD+  (cytosol)
   Genes: H670_RS0105305

97. 6-methyl-trans-hept-2-enoyl-ACPNAD+ oxidoreductase (A-specific), EC 1.3.1.9
   6-methyl-trans-hept-2-enoyl-ACP + H+ + NADH => 6-methyl-heptanoyl-ACP + NAD+  (cytosol)
   Genes: H670_RS0105305

98. 8-methyl-trans-non-2-enoyl-ACPNAD+ oxidoreductase (A-specific), EC 1.3.1.9
   8-methyl-trans-non-2-enoyl-ACP + H+ + NADH => 8-methyl-nonanoyl-ACP + NAD+  (cytosol)
   Genes: H670_RS0105305

99. 3-hydroxyacyl-CoA dehydratase (3-hydroxyisobutyryl-CoA), EC 4.2.1.17
   2-Methylprop-2-enoyl-CoA + H2O => (S)-3-Hydroxyisobutyryl-CoA  (cytosol)
   Genes: H670_RS0101335 or H670_RS0109405 or H670_RS0116750 or H670_RS0104160 or H670_RS0101990 or H670_RS0110610

100. 2-Methylprop-2-enoyl-CoA (2-Methylbut-2-enoyl-CoA), EC 4.2.1.17
   2-methylcrotonoyl-CoA(4-) + H2O <=> (2S,3S)-3-hydroxy-2-methylbutanoyl-CoA(4-)  (cytosol)
   Genes: (H670_RS0101335 or H670_RS0116750 or H670_RS0109405 or H670_RS0104160 or H670_RS0101990 or H670_RS0110610) or H670_RS0119550

101. 3-hydroxyacyl-CoA dehydrogenase (2-Methylacetoacetyl-CoA), EC 1.1.1.35
   (2S,3S)-3-hydroxy-2-methylbutanoyl-CoA(4-) + NAD+ <=> 2-methylacetoacetyl-CoA(4-) + H+ + NADH  (cytosol)
   Genes: H670_RS0119550 and (H670_RS0104160 or H670_RS0100235 or H670_RS0110635 or H670_RS0119550 or H670_RS0119375)

102. Fatty-Acid- Coenzyme A Ligase (Tetradecanoate), EC 6.2.1.3
   ATP + CoA + tetradecanoate (n-C14:0) => AMP + Diphosphate + Tetradecanoyl-CoA (n-C14:0CoA)  (cytosol)
   Genes: H670_RS0114870 or H670_RS0110735

103. C160 Fatty Acid Activation, EC 6.2.1.3
   ATP + CoA + Hexadecanoate (n-C16:0) => AMP + Palmitoyl-CoA (n-C16:0CoA) + Diphosphate  (cytosol)
   Genes: H670_RS0114870 or H670_RS0110735

104. Fatty-Acid- Coenzyme A Ligase (Hexadecenoate)
   ATP + CoA + Hexadecenoate (n-C16:1) <=> AMP + Hexadecenoyl-CoA (n-C16:1CoA) + Diphosphate  (cytosol)
   Genes: H670_RS0110735 or H670_RS0114870

105. C180 Fatty Acid Activation, EC 6.2.1.3
   ATP + CoA + octadecanoate (n-C18:0) => AMP + Diphosphate + Stearoyl-CoA (n-C18:0CoA)  (cytosol)
   Genes: H670_RS0114870 or H670_RS0110735

106. C181 Fatty Acid Activation, EC 6.2.1.3
   ATP + CoA + octadecenoate (n-C18:1) => AMP + Octadecenoyl-CoA (n-C18:1CoA) + Diphosphate  (cytosol)
   Genes: H670_RS0110735 or H670_RS0114870

107. fatty-acid--CoA ligase (ANTEISO15), EC 6.2.1.3
   ATP + CoA + Fatty acid (Anteiso-C15:0) <=> fa4coa,Anteiso-C15:0 CoA Anteisopentadecanoyl-CoA + AMP + Diphosphate  (cytosol)
   Genes: H670_RS0114870 or H670_RS0110735

108. fatty-acid--CoA ligase (ANTEISO17), EC 6.2.1.3
   ATP + CoA + Fatty acid (Anteiso-C17:0) <=> fa12coa,Anteiso-C17:0 CoA Anteisoheptadecanoyl-CoA + AMP + Diphosphate  (cytosol)
   Genes: H670_RS0110735 or H670_RS0114870

109. fatty-acid--CoA ligase (ISO14), EC 6.2.1.3
   ATP + CoA + Fatty acid (Iso-C14:0) <=> AMP + fa1coa,Iso-C14:0 CoA Isotetradecanoyl-CoA + Diphosphate  (cytosol)
   Genes: H670_RS0110735 or H670_RS0114870

110. fatty-acid--CoA ligase (ISO15), EC 6.2.1.3
   ATP + CoA + Fatty acid (Iso-C15:0) <=> AMP + fa3coa,Iso-C15:0 CoA Isopentadecanoyl-CoA + Diphosphate  (cytosol)
   Genes: H670_RS0110735 or H670_RS0114870

111. fatty-acid--CoA ligase (ISO16), EC 6.2.1.3
   ATP + CoA + Fatty acid (iso-C16:0) <=> AMP + fa6coa,Iso-C16:0 CoA Isohexadecanoyl-CoA + Diphosphate  (cytosol)
   Genes: H670_RS0110735 or H670_RS0114870

112. fatty-acid--CoA ligase (ISO17), EC 6.2.1.3
   ATP + CoA + Fatty acid (Iso-C17:0) <=> AMP + fa11coa, Iso-C17:0 CoA Isoheptadecanoyl-CoA + Diphosphate  (cytosol)
   Genes: H670_RS0110735 or H670_RS0114870

113. 3-hydroxyacyl-CoA dehydrogenase (acetoacetyl-CoA), EC 1.1.1.35
   Acetoacetyl-CoA + H+ + NADH <=> (S)-3-hydroxybutanoyl-CoA(4-) + NAD+  (cytosol)
   Genes: H670_RS0119550 and (H670_RS0119550 or H670_RS0110635 or H670_RS0104160 or H670_RS0100235 or H670_RS0119375)

114. 3-hydroxyacyl-CoA dehydratase (3-hydroxybutanoyl-CoA), EC 4.2.1.17
   (S)-3-hydroxybutanoyl-CoA(4-) <=> crotonoyl-CoA(4-) + H2O  (cytosol)
   Genes: H670_RS0101990 or H670_RS0110610 or H670_RS0109405 or H670_RS0116750 or H670_RS0104160 or H670_RS0101335

115. 3-hydroxyacyl-CoA dehydrogenase (3-oxohexanoyl-CoA), EC 1.1.1.35
   3-Oxohexanoyl-CoA + H+ + NADH <=> (S)-3-Hydroxyhexanoyl-CoA + NAD+  (cytosol)
   Genes: H670_RS0119550 and (H670_RS0104160 or H670_RS0100235 or H670_RS0110635 or H670_RS0119550 or H670_RS0119375)

116. 3-hydroxyacyl-CoA dehydrogenase (3-oxooctanoyl-CoA), EC 1.1.1.35
   3-Oxooctanoyl-CoA + H+ + NADH <=> (S)-3-Hydroxyoctanoyl-CoA + NAD+  (cytosol)
   Genes: H670_RS0119550 and (H670_RS0119375 or H670_RS0104160 or H670_RS0100235 or H670_RS0110635 or H670_RS0119550)

117. 3-hydroxyacyl-CoA dehydratase (3-hydroxyoctanoyl-CoA), EC 4.2.1.17
   (S)-3-Hydroxyoctanoyl-CoA <=> H2O + trans-Oct-2-enoyl-CoA  (cytosol)
   Genes: H670_RS0110610 or H670_RS0101990 or H670_RS0116750 or H670_RS0104160 or H670_RS0109405 or H670_RS0101335

118. acyl-CoA dehydrogenase (octanoyl-CoA), reversed, EC 1.3.8.7, 1.3.8.8
   H+ + NADH + trans-Oct-2-enoyl-CoA => NAD+ + Octanoyl-CoA (n-C8:0CoA)  (cytosol)
   Genes: H670_RS0103230 or H670_RS0103515 or H670_RS0107570 or H670_RS0114560 or H670_RS0109440 or H670_RS0116490

119. 3-hydroxyacyl-CoA dehydrogenase (3-oxodecanoyl-CoA), EC 1.1.1.35
   3-Oxodecanoyl-CoA + H+ + NADH <=> (S)-3-Hydroxydecanoyl-CoA + NAD+  (cytosol)
   Genes: H670_RS0119550 and (H670_RS0110635 or H670_RS0119550 or H670_RS0104160 or H670_RS0100235 or H670_RS0119375)

120. 3-hydroxyacyl-CoA dehydratase (3-hydroxydecanoyl-CoA), EC 4.2.1.17
   (S)-3-Hydroxydecanoyl-CoA <=> trans-Dec-2-enoyl-CoA + H2O  (cytosol)
   Genes: H670_RS0101335 or H670_RS0116750 or H670_RS0104160 or H670_RS0109405 or H670_RS0110610 or H670_RS0101990

121. acyl-CoA dehydrogenase (decanoyl-CoA), reversed, EC 1.3.8.7, 1.3.8.8
   trans-Dec-2-enoyl-CoA + H+ + NADH => Decanoyl-CoA (n-C10:0CoA) + NAD+  (cytosol)
   Genes: H670_RS0107570 or H670_RS0103515 or H670_RS0103230 or H670_RS0114560 or H670_RS0109440 or H670_RS0116490

122. 3-hydroxyacyl-CoA dehydrogenase (3-oxododecanoyl-CoA), EC 1.1.1.35
   3-Oxododecanoyl-CoA + H+ + NADH <=> (S)-3-Hydroxydodecanoyl-CoA + NAD+  (cytosol)
   Genes: H670_RS0119550 and (H670_RS0100235 or H670_RS0104160 or H670_RS0110635 or H670_RS0119550 or H670_RS0119375)

123. 3-hydroxyacyl-CoA dehydratase (3-hydroxydodecanoyl-CoA), EC 4.2.1.17
   (S)-3-Hydroxydodecanoyl-CoA <=> trans-Dodec-2-enoyl-CoA + H2O  (cytosol)
   Genes: H670_RS0116750 or H670_RS0104160 or H670_RS0109405 or H670_RS0101335 or H670_RS0110610 or H670_RS0101990

124. acyl-CoA dehydrogenase (dodecanoyl-CoA), reversed, EC 1.3.8.7, 1.3.8.8
   trans-Dodec-2-enoyl-CoA + H+ + NADH => Dodecanoyl-CoA (n-C12:0CoA) + NAD+  (cytosol)
   Genes: H670_RS0103230 or H670_RS0103515 or H670_RS0107570 or H670_RS0114560 or H670_RS0109440 or H670_RS0116490

125. 3-hydroxyacyl-CoA dehydrogenase (3-oxotetradecanoyl-CoA), EC 1.1.1.35
   3-Oxotetradecanoyl-CoA + H+ + NADH <=> (S)-3-Hydroxytetradecanoyl-CoA + NAD+  (cytosol)
   Genes: H670_RS0119550 and (H670_RS0119550 or H670_RS0110635 or H670_RS0104160 or H670_RS0100235 or H670_RS0119375)

126. 3-hydroxyacyl-CoA dehydratase (3-hydroxytetradecanoyl-CoA), EC 4.2.1.17
   (S)-3-Hydroxytetradecanoyl-CoA <=> H2O + trans-Tetradec-2-enoyl-CoA  (cytosol)
   Genes: H670_RS0110610 or H670_RS0101990 or H670_RS0109405 or H670_RS0116750 or H670_RS0104160 or H670_RS0101335

127. acyl-CoA dehydrogenase (tetradecanoyl-CoA), reversed, EC 1.3.8.7, 1.3.8.8
   H+ + NADH + trans-Tetradec-2-enoyl-CoA => NAD+ + Tetradecanoyl-CoA (n-C14:0CoA)  (cytosol)
   Genes: H670_RS0114560 or H670_RS0103515 or H670_RS0107570 or H670_RS0103230 or H670_RS0116490 or H670_RS0109440

128. 3-hydroxyacyl-CoA dehydrogenase (3-oxohexadecanoyl-CoA), EC 1.1.1.35
   3-oxopalmitoyl-CoA(4-) + H+ + NADH <=> (S)-3-Hydroxyhexadecanoyl-CoA + NAD+  (cytosol)
   Genes: H670_RS0119550 and (H670_RS0119375 or H670_RS0119550 or H670_RS0110635 or H670_RS0100235 or H670_RS0104160)

129. 3-hydroxyacyl-CoA dehydratase (3-hydroxyhexadecanoyl-CoA), EC 4.2.1.17
   (S)-3-Hydroxyhexadecanoyl-CoA <=> H2O + trans-Hexadec-2-enoyl-CoA  (cytosol)
   Genes: H670_RS0101335 or H670_RS0109405 or H670_RS0116750 or H670_RS0104160 or H670_RS0101990 or H670_RS0110610

130. acyl-CoA dehydrogenase (hexadecanoyl-CoA), irreversible, EC 1.3.8.7, 1.3.8.8
   H+ + trans-Hexadec-2-enoyl-CoA + NADH => NAD+ + Palmitoyl-CoA (n-C16:0CoA)  (cytosol)
   Genes: H670_RS0109440 or H670_RS0116490 or H670_RS0103230 or H670_RS0103515 or H670_RS0107570 or H670_RS0114560

131. 3-hydroxyadipyl-CoA dehydrogenase (NADH), EC 1.1.1.35
   (3S)-3-Hydroxyadipyl-CoA + NAD+ => H+ + NADH + 3-Oxoadipyl-CoA  (cytosol)
   Genes: (H670_RS0119550 or H670_RS0110635 or H670_RS0100235 or H670_RS0104160 or H670_RS0119375) and H670_RS0119550

Genes: H670_RS0114490, H670_RS0101400, H670_RS0101470, H670_RS0111920, H670_RS0108795, H670_RS0118930, H670_RS0111700, H670_RS0109300, H670_RS0103230, H670_RS0103515, H670_RS0107570, H670_RS0114560, H670_RS0109440, H670_RS0116490, H670_RS0105305, H670_RS0101990, H670_RS0110610, H670_RS0109405, H670_RS0116750, H670_RS0104160, H670_RS0101335, H670_RS0119550, H670_RS0114870, H670_RS0110735, H670_RS0110635, H670_RS0100235, H670_RS0119375